Starch and sucrose metabolism in Ralstonia pickettii NBRC 102503
Subsystem of AGORA2 Ralstonia pickettii NBRC 102503, a genome-scale metabolic model of Ralstonia pickettii NBRC 102503, version 2.01. It holds 13 reactions and 7 genes.

1. Glucose-1-phosphate cytidylyltransferase (EC 2.7.7.33) (G1PCT)
   CTP + D-Glucose 1-phosphate + H+ <=> CDPglucose + Diphosphate  (cytosol)
   Genes: RP3_RS04430

2. glycogen synthase (ADPGlc) (GLCS1), EC 2.4.1.21
   ADP alpha-D-glucoside(2-) => ADP + Glycogen + H+  (cytosol)
   Genes: RP3_RS05120

3. maltose-6-phosphate hydrolase (MALT6PH), EC 3.2.1.122
   H2O + Maltose 6-phosphate => D-Glucose 6-phosphate + D-glucose  (cytosol)

4. alpha,alpha-trehalose-phosphate synthase (UDP-forming) (TRE6PS), EC 2.4.1.15
   D-Glucose 6-phosphate + UDPglucose => H+ + alpha,alpha-Trehalose 6-phosphate + UDP  (cytosol)
   Genes: RP3_RS06535

5. trehalose-phosphatase (TRE6PP), EC 3.1.3.12
   H2O + alpha,alpha-Trehalose 6-phosphate => phosphate + Trehalose  (cytosol)
   Genes: RP3_RS06540

6. maltose trehalose isomerase (MTI), EC 5.4.99.16
   Trehalose <=> Maltose  (cytosol)
   Genes: RP3_RS05110

7. Amylomaltase (maltotriose) (AMALT1), EC 2.4.1.25
   Maltose + maltotriose => D-glucose + Maltotetraose  (cytosol)
   Genes: RP3_RS05085

8. Amylomaltase (maltotetraose) (AMALT2), EC 2.4.1.25
   Maltose + Maltotetraose => D-glucose + maltopentaose  (cytosol)
   Genes: RP3_RS05085

9. Amylomaltase (maltopentaose) (AMALT3), EC 2.4.1.25
   Maltose + maltopentaose => D-glucose + Maltohexaose  (cytosol)
   Genes: RP3_RS05085

10. Amylomaltase (maltohexaose) (AMALT4), EC 2.4.1.25
   Maltose + Maltohexaose => D-glucose + maltoheptaose  (cytosol)
   Genes: RP3_RS05085

11. Alpha-Glucosidase (MALT), EC 3.2.1.20
   H2O + Maltose => 2 D-glucose  (cytosol)
   Genes: RP3_RS00350

12. Maltodextrin Glucosidase (Maltotriose) (MLTG1), EC 3.2.1.20
   H2O + maltotriose => D-glucose + Maltose  (cytosol)

13. pullulane hydrolysis by alpha-1,6 pullulanase and alpha-amylase, periplasmatic (PULLepp)
   399 H2O + pullulan (n=1200 repeat units, alpha-1,4 and alph-1,6 bounds) => 400 maltotriose  (periplasm)

Genes: RP3_RS05085, RP3_RS04430, RP3_RS05120, RP3_RS00350, RP3_RS05110, RP3_RS06540, RP3_RS06535